iJL208 with inactive CHTNDAe (jclachance/iJL208): Membrane Lipid Metabolism
Organism: an organism or community that the file does not name
15 reactions and 13 genes.

reaction | equation | compartment | EC | gene rule | PMID
CDS_mf: Phosphatidate cytidylyltransferase (C18:0,C18:0) | CTP + H+ + 1,2-dioctadecanoyl-sn-glycerol 3-phosphate/Phosphatidic acid -> CDPdiacylglycerol + Diphosphate | cytosol | - | cdsA | -
CDIPT: CDP-diacylglycerol: myo-inositol 3-phosphatidyltransferase | CDPdiacylglycerol + Myo-Inositol <-> CMP + 2 H+ + 1-Phosphatidyl-D-myo-inositol | cytosol | - | - | -
PIPK_mf: Phosphatidylinositol kinase (Lumped Mesoplama florum) | 3 ATP + 1-Phosphatidyl-D-myo-inositol -> 3 ADP + 3 H+ + Phosphatidylinositol 3,4,5-triphosphate | cytosol | - | Mfl616 | -
LPLPS_mf: Lysophospholipase (Mesoplama florum) | H2O + Phosphatidylinositol 3,4,5-triphosphate -> H+ + LysoPhosphatidylinositol 3,4,5-triphosphate + Octadecanoate (n-C18:0) | cytosol | - | Mfl099 or Mfl315 or Mfl325 or Mfl474 | -
AACPS6: Acyl-[acyl-carrier-protein] synthetase (n-C18:0) | acyl carrier protein + ATP + Octadecanoate (n-C18:0) <-> AMP + Octadecanoyl-ACP (n-C18:0ACP) + Diphosphate | cytosol | 6.2.1.20 | Mfl607 | -
DGAT_mf: Diacylglycerol acyltransferase | 1,2-Diacyl-sn-glycerol + Octadecanoyl-ACP (n-C18:0ACP) <-> acyl carrier protein + Triacylglycerol (Mesoplasma florum) | cytosol | - | - | -
ACPpds: [acyl-carrier-protein] phosphodiesterase | acyl carrier protein + H2O -> apoprotein + H+ + Pantetheine 4'-phosphate | cytosol | 3.1.4.14 | acpD | -
ACPS1: acyl-carrier protein synthase | apoprotein + CoA -> acyl carrier protein + H+ + Adenosine 3',5'-bisphosphate | cytosol | 2.7.8.7 | acpS | -
CLPNSi: Cardiolipin Synthase | CDPdiacylglycerol + Phosphatidylglycerol -> Cardiolipin + CMP + H+ | cytosol | - | Mfl626 | -
PGSA_mf: Phosphatidylglycerol synthase | CDPdiacylglycerol + Glycerol 3-phosphate -> CMP + H+ + Phosphatidylglycerophosphate | cytosol | - | pgsA | -
PGPP_mf: Phosphatidylglycerol phosphate phosphatase | H2O + Phosphatidylglycerophosphate -> Phosphatidylglycerol + Phosphate | cytosol | - | Mfl465 | -
PSSA_mf: Phosphatidylserine synthase (Mesoplasma florum) | CDPdiacylglycerol + L-Serine -> CMP + H+ + Phosphatidylserine | cytosol | - | - | -
CHOLK: Choline kinase | ATP + Choline <-> ADP + Choline phosphate + H+ | cytosol | 2.7.1.32 | Mfl376 | -
CHLPCTD: Choline phosphate cytididyltransferase | Choline phosphate + CTP + H+ <-> CDPcholine + Diphosphate | cytosol | 2.7.7.15 | - | -
DAGCPT_mf: Diacylglycerol cholinephosphotransferase | 1,2-Diacyl-sn-glycerol + CDPcholine <-> CMP + H+ + Phosphatidylcholine | cytosol | - | - | -